filtered-Reactions.tbl (DriesClose/Validation-PaRMMoSaHN): biotin-carboxyl carrier protein assembly
Organism: an organism or community that the file does not name
6 reactions and 3 genes.

1. Acetyl-CoA carbon-dioxide ligase (rxn05321_c0), EC 2.1.3.15
   Acetyl-CoA + carboxybiotin -> Malonyl-CoA + BIOT  (cytosol)
   Genes: BPNJPA_01085

2. Biotin:CoA ligase (AMP-forming) (rxn00792_c0), EC 6.3.4.15
   ATP + BIOT -> PPi + Biotinyl-5-AMP  (cytosol)
   Genes: BPNJPA_14175

3. Biotinyl-5'-AMP:apo-[carboxylase] ligase (AMP-forming) (rxn06864_c0), EC 6.3.4.15
   Biotinyl-5-AMP + Apo-[carboxylase] -> H+ + AMP + Holo-[carboxylase]  (cytosol)
   Genes: BPNJPA_14175

4. biotin-carboxyl-carrier-protein:carbon-dioxide ligase (ADP-forming) (rxn06672_c0), EC 6.3.4.14
   ATP + H2CO3 + Holo-[carboxylase] -> H+ + ADP + Phosphate + Carboxybiotin-carboxyl-carrier protein  (cytosol)
   Genes: BPNJPA_01090

5. Acetyl-CoA:carbon-dioxide ligase (ADP-forming) (rxn06673_c0), EC 2.1.3.15
   Acetyl-CoA + Carboxybiotin-carboxyl-carrier protein -> Malonyl-CoA + Holo-[carboxylase]  (cytosol)
   Genes: BPNJPA_01085

6. Biotin:apo-[acetyl-CoA:carbondioxide ligase (ADP-forming)] ligase (AMP-forming) (rxn06726_c0), EC 6.3.4.15
   ATP + BIOT + Apo-[acetyl-CoA carboxylase] -> H+ + AMP + PPi + Holo-[acetyl-CoA carboxylase]  (cytosol)
   Genes: BPNJPA_14175